# Biosynthesis of nucleotide sugars - Nonlabens sp. MIC269
KEGG pathway nom01250
Organism: Nonlabens sp. MIC269 (Prokaryotes > Bacteria > Bacteroidota > Nonlabens)
Genes are placed on KEGG's reference pathway by orthology. The organism may not use every step.
Class: Pathway map

CMP-KDO biosynthesis, ribulose-5P => CMP-KDO (module M00063, complete in this genome)
Step 1: D-Ribulose 5-phosphate => D-Arabinose 5-phosphate. D-Arabinose 5-phosphate <=> D-Ribulose 5-phosphate (R01530, EC 5.3.1.13). Catalysed by arabinose-5-phosphate isomerase: AAT17_12030.
Step 2: D-Arabinose 5-phosphate => 3-Deoxy-D-manno-octulosonate 8-phosphate. 3-Deoxy-D-manno-octulosonate 8-phosphate + Orthophosphate <=> Phosphoenolpyruvate + D-Arabinose 5-phosphate + H2O (R03254, EC 2.5.1.55). Catalysed by 2-dehydro-3-deoxyphosphooctonate aldolase (KDO 8-P synthase): AAT17_11945.
Step 3: 3-Deoxy-D-manno-octulosonate 8-phosphate => 3-Deoxy-D-manno-octulosonate. 3-Deoxy-D-manno-octulosonate 8-phosphate + H2O <=> 3-Deoxy-D-manno-octulosonate + Orthophosphate (R03350, EC 3.1.3.45). Catalysed by 3-deoxy-D-manno-octulosonate 8-phosphate phosphatase (KDO 8-P phosphatase): AAT17_02060.
Step 4: 3-Deoxy-D-manno-octulosonate => CMP-3-deoxy-D-manno-octulosonate. CTP + 3-Deoxy-D-manno-octulosonate <=> Diphosphate + CMP-3-deoxy-D-manno-octulosonate (R03351, EC 2.7.7.38). Catalysed by 3-deoxy-manno-octulosonate cytidylyltransferase (CMP-KDO synthetase): AAT17_12705.

dTDP-L-Rha biosynthesis, Glc-1P => dTDP-L-Rha (module M00793, complete in this genome)
Step 1: D-Glucose 1-phosphate => dTDP-glucose. dTTP + D-Glucose 1-phosphate <=> Diphosphate + dTDP-glucose (R02328, EC 2.7.7.24). Catalysed by glucose-1-phosphate thymidylyltransferase: AAT17_01970, AAT17_08035.
Step 2: dTDP-glucose => dTDP-4-oxo-6-deoxy-D-glucose. dTDP-glucose <=> dTDP-4-oxo-6-deoxy-D-glucose + H2O (R06513, EC 4.2.1.46). Catalysed by dTDP-glucose 4,6-dehydratase: AAT17_01975, AAT17_06835.
Step 3: dTDP-4-oxo-6-deoxy-D-glucose <=> dTDP-4-dehydro-beta-L-rhamnose (R06514, EC 5.1.3.13). Catalysed by dTDP-4-dehydrorhamnose 3,5-epimerase: AAT17_07685.
Step 4: dTDP-4-dehydro-beta-L-rhamnose => dTDP-L-rhamnose. dTDP-L-rhamnose + NADP+ <=> dTDP-4-dehydro-beta-L-rhamnose + NADPH + H+ (R02777, EC 1.1.1.133). Catalysed by dTDP-4-dehydrorhamnose reductase: AAT17_07680.

UDP-GalNAcA biosynthesis, UDP-GlcNAc => UDP-GalNAcA (module M01036, complete in this genome)
Step 1: UDP-N-acetyl-alpha-D-glucosamine => UDP-N-acetyl-2-amino-2-deoxy-D-glucuronate. UDP-N-acetyl-alpha-D-glucosamine + 2 NAD+ + H2O <=> UDP-N-acetyl-2-amino-2-deoxy-D-glucuronate + 2 NADH + 2 H+ (R00421, EC 1.1.1.136). Catalysed by UDP-N-acetyl-D-glucosamine/UDP-N-acetyl-D-galactosamine dehydrogenase: AAT17_01960.
Step 2: UDP-N-acetyl-2-amino-2-deoxy-D-glucuronate <=> UDP-N-acetyl-D-galactosaminuronic acid (R08706, EC 5.1.3.45). Catalysed by UDP-N-acetylglucosamine/UDP-N-acetyl-alpha-D-glucosaminouronate 4-epimerase: AAT17_01965.
Step 3: From the substrate of step 1: UDP-N-acetyl-alpha-D-glucosamine <=> UDP-N-acetyl-D-galactosamine (R00418, EC 5.1.3.7). Catalysed by UDP-N-acetylglucosamine/UDP-N-acetyl-alpha-D-glucosaminouronate 4-epimerase: AAT17_01965.
Step 4: UDP-N-acetyl-D-galactosamine => UDP-N-acetyl-D-galactosaminuronic acid. UDP-N-acetyl-D-galactosamine + 2 NAD+ + H2O <=> UDP-N-acetyl-D-galactosaminuronic acid + 2 NADH + 2 H+ (R06894, EC 1.1.1.-). Catalysed by UDP-N-acetyl-D-glucosamine/UDP-N-acetyl-D-galactosamine dehydrogenase: AAT17_01960.

GDP-Man biosynthesis, Fru-6P => GDP-Man (module M01000, complete in this genome)
Step 1: D-Fructose 6-phosphate <=> D-Mannose 6-phosphate. D-Mannose 6-phosphate <=> D-Fructose 6-phosphate (R00772, EC 5.3.1.8). Catalysed by mannose-6-phosphate isomerase: AAT17_09670.
Step 2: D-Mannose 6-phosphate <=> D-Mannose 1-phosphate (R01818, EC 5.4.2.8). Catalysed by phosphomannomutase: AAT17_01395.
Step 3: D-Mannose 1-phosphate => GDP-mannose. GTP + D-Mannose 1-phosphate <=> Diphosphate + GDP-mannose (R00885, EC 2.7.7.13). Catalysed by mannose-1-phosphate guanylyltransferase: AAT17_11870.

UDP-ManNAcA biosynthesis, UDP-GlcNAc => UDP-ManNAcA (module M01014, complete in this genome)
Step 1: UDP-N-acetyl-alpha-D-glucosamine <=> UDP-N-acetyl-D-mannosamine (R00420, EC 5.1.3.14). Catalysed by UDP-N-acetylglucosamine 2-epimerase (non-hydrolysing): AAT17_01955.
Step 2: UDP-N-acetyl-D-mannosamine => UDP-N-acetyl-D-mannosaminouronate. UDP-N-acetyl-D-mannosamine + 2 NAD+ + H2O <=> UDP-N-acetyl-D-mannosaminouronate + 2 NADH + 2 H+ (R03317, EC 1.1.1.336). Catalysed by UDP-N-acetyl-D-mannosaminuronic acid dehydrogenase: AAT17_01950.

UDP-MurNAc biosynthesis, Fru-6P => UDP-MurNAc (module M00995, partly present)
Step 1: D-Fructose 6-phosphate => D-Glucosamine 6-phosphate. L-Glutamine + D-Fructose 6-phosphate <=> L-Glutamate + D-Glucosamine 6-phosphate (R00768, EC 2.6.1.16). Catalysed by glutamine---fructose-6-phosphate transaminase (isomerizing): AAT17_06890.
Step 2: D-Glucosamine 6-phosphate => alpha-D-Glucosamine 1-phosphate. Reaction R02060. No gene is listed for this step.
Step 3: alpha-D-Glucosamine 1-phosphate => N-Acetyl-alpha-D-glucosamine 1-phosphate. Reaction R05332. No gene is listed for this step.
Step 4: N-Acetyl-alpha-D-glucosamine 1-phosphate => UDP-N-acetyl-alpha-D-glucosamine. Reaction R00416. No gene is listed for this step.
Step 5: UDP-N-acetyl-alpha-D-glucosamine => UDP-N-acetyl-3-(1-carboxyvinyl)-D-glucosamine. Phosphoenolpyruvate + UDP-N-acetyl-alpha-D-glucosamine <=> UDP-N-acetyl-3-(1-carboxyvinyl)-D-glucosamine + Orthophosphate (R00660, EC 2.5.1.7). Catalysed by UDP-N-acetylglucosamine 1-carboxyvinyltransferase: AAT17_12925.
Step 6: UDP-N-acetyl-3-(1-carboxyvinyl)-D-glucosamine => UDP-N-acetylmuramate. UDP-N-acetylmuramate + NAD+ <=> UDP-N-acetyl-3-(1-carboxyvinyl)-D-glucosamine + NADH + H+ (R03191, EC 1.3.1.98). Catalysed by UDP-N-acetylmuramate dehydrogenase: AAT17_04210. Alternatively: UDP-N-acetylmuramate + NADP+ <=> UDP-N-acetyl-3-(1-carboxyvinyl)-D-glucosamine + NADPH + H+ (R03192, EC 1.3.1.98). Catalysed by UDP-N-acetylmuramate dehydrogenase: AAT17_04210.

Further reactions
* UDP-N-acetyl-alpha-D-glucosamine => UDP-2-acetamido-2,6-dideoxy-beta-L-arabino-hexos-4-ulose. UDP-N-acetyl-alpha-D-glucosamine <=> UDP-2-acetamido-2,6-dideoxy-beta-L-arabino-hexos-4-ulose + H2O (R09697, EC 4.2.1.115). Catalysed by UDP-N-acetylglucosamine 4,6-dehydratase: AAT17_01945.
* 2,4-Bis(acetamido)-2,4,6-trideoxy-beta-L-altropyranose => Pseudaminic acid. 2,4-Bis(acetamido)-2,4,6-trideoxy-beta-L-altropyranose + Phosphoenolpyruvate + H2O <=> Pseudaminic acid + Orthophosphate (R09841, EC 2.5.1.97). Catalysed by pseudaminic acid synthase: AAT17_01915.
* UDP-2-acetamido-2-deoxy-alpha-D-ribo-hex-3-uluronate => UDP-2-acetamido-3-amino-2,3-dideoxy-alpha-D-glucuronate. UDP-2-acetamido-2-deoxy-alpha-D-ribo-hex-3-uluronate + L-Glutamate <=> UDP-2-acetamido-3-amino-2,3-dideoxy-alpha-D-glucuronate + 2-Oxoglutarate (R10141, EC 2.6.1.98). Catalysed by UDP-2-acetamido-2-deoxy-ribo-hexuluronate aminotransferase: AAT17_06550.
* 1,6-Anhydro-N-acetyl-beta-muramate => N-Acetylmuramic acid 6-phosphate. ATP + 1,6-Anhydro-N-acetyl-beta-muramate + H2O <=> ADP + N-Acetylmuramic acid 6-phosphate (R12755, EC 2.7.1.170). Catalysed by anhydro-N-acetylmuramic acid kinase: AAT17_05085.
* alpha-D-Glucose 6-phosphate => D-Glucose 1-phosphate. D-Glucose 1-phosphate <=> alpha-D-Glucose 6-phosphate (R00959, EC 5.4.2.2). Catalysed by phosphoglucomutase: AAT17_02890.
* UDP-glucose => UDP-glucuronate. UDP-glucose + H2O + 2 NAD+ <=> UDP-glucuronate + 2 NADH + 2 H+ (R00286, EC 1.1.1.22). Catalysed by UDPglucose 6-dehydrogenase: AAT17_01980.
* UDP-glucose <=> UDP-alpha-D-galactose (R00291, EC 5.1.3.2). Catalysed by UDP-glucose 4-epimerase: AAT17_05095.
* alpha-D-Glucose 6-phosphate <=> D-Fructose 6-phosphate (R13199, EC 5.3.1.9). Catalysed by glucose-6-phosphate isomerase: pgi (AAT17_05945).
* D-Fructose => D-Fructose 6-phosphate. ATP + D-Fructose <=> ADP + D-Fructose 6-phosphate (R00760, EC 2.7.1.4). Catalysed by fructokinase: AAT17_08855.

Modules complete in this genome
* CMP-KDO biosynthesis, ribulose-5P => CMP-KDO (M00063)
* dTDP-L-Rha biosynthesis, Glc-1P => dTDP-L-Rha (M00793)
* UDP-GalNAcA biosynthesis, UDP-GlcNAc => UDP-GalNAcA (M01036)
* UDP-ManNAcA biosynthesis, UDP-GlcNAc => UDP-ManNAcA (M01014)
* GDP-Man biosynthesis, Fru-6P => GDP-Man (M01000)
